One subsystem of irreversible_cochliobolus_maize_leaf_community (niazchebuet/mazie_CH), a genome-scale metabolic model of an organism or community that the file does not name: 120 reactions and 6 genes.
The model file names no subsystems; reactions are grouped by the subsystem or pathway that their identifiers have in BiGG, VMH, KEGG or MetaCyc, so a group may be only a fragment of its pathway.

1. Benzene-1,2,4-triol oxygen 1,2-oxidoreductase (decyclizing) (fwd)
   Oxygen + Benzene-1,2,4-Triol => 2-Maleylacetate  (mitochondrion)

2. Benzene-1,2,4-triol oxygen 1,2-oxidoreductase (decyclizing) (rev)
   2-Maleylacetate => Oxygen + Benzene-1,2,4-Triol  (mitochondrion)

3. (rev)
   H2O + NADP + Benzene-1,2,4-Triol => H+ + NADPH + Oxygen + Hydroquinone  (mitochondrion)
   Genes: GRMZM2G141383

4. (fwd)
   Hydroquinone + Oxygen => Cis,Cis-4-Hydroxymuconic Semialdehyde  (mitochondrion)
   Genes: GRMZM2G062056

5. (rev)
   Cis,Cis-4-Hydroxymuconic Semialdehyde => Hydroquinone + Oxygen  (mitochondrion)
   Genes: GRMZM2G062056

6. (fwd)
   H+ + NADPH + Oxygen + Hydroquinone => H2O + NADP + Benzene-1,2,4-Triol  (mitochondrion)
   Genes: GRMZM2G141383

7. Benzene-1,2,4-triol oxygen 1,2-oxidoreductase (decyclizing) (fwd)
   Oxygen + Benzene-1,2,4-Triol => 2-Maleylacetate  (compartment p)

8. Benzene-1,2,4-triol oxygen 1,2-oxidoreductase (decyclizing) (rev)
   2-Maleylacetate => Oxygen + Benzene-1,2,4-Triol  (compartment p)

9. (rev)
   H2O + NADP + Benzene-1,2,4-Triol => H+ + NADPH + Oxygen + Hydroquinone  (compartment p)
   Genes: GRMZM2G141383

10. (fwd)
   Hydroquinone + Oxygen => Cis,Cis-4-Hydroxymuconic Semialdehyde  (compartment p)
   Genes: GRMZM2G062056

11. (rev)
   Cis,Cis-4-Hydroxymuconic Semialdehyde => Hydroquinone + Oxygen  (compartment p)
   Genes: GRMZM2G062056

12. (fwd)
   H+ + NADPH + Oxygen + Hydroquinone => H2O + NADP + Benzene-1,2,4-Triol  (compartment p)
   Genes: GRMZM2G141383

13. Benzene-1,2,4-triol oxygen 1,2-oxidoreductase (decyclizing) (fwd)
   Oxygen + Benzene-1,2,4-Triol => 2-Maleylacetate  (compartment x)

14. Benzene-1,2,4-triol oxygen 1,2-oxidoreductase (decyclizing) (rev)
   2-Maleylacetate => Oxygen + Benzene-1,2,4-Triol  (compartment x)

15. (rev)
   NADP + H2O + Benzene-1,2,4-Triol => Hydroquinone + H+ + Oxygen + NADPH  (compartment x)
   Genes: GRMZM2G141383

16. (fwd)
   Hydroquinone + H+ + Oxygen + NADPH => NADP + H2O + Benzene-1,2,4-Triol  (compartment x)
   Genes: GRMZM2G141383

17. Benzene-1,2,4-triol oxygen 1,2-oxidoreductase (decyclizing) (fwd)
   Oxygen + Benzene-1,2,4-Triol => 2-Maleylacetate  (nucleus)

18. Benzene-1,2,4-triol oxygen 1,2-oxidoreductase (decyclizing) (rev)
   2-Maleylacetate => Oxygen + Benzene-1,2,4-Triol  (nucleus)

19. (rev)
   H2O + NADP + Benzene-1,2,4-Triol => H+ + NADPH + Oxygen + Hydroquinone  (nucleus)
   Genes: GRMZM2G141383

20. (fwd)
   Hydroquinone + Oxygen => Cis,Cis-4-Hydroxymuconic Semialdehyde  (nucleus)
   Genes: GRMZM2G062056

21. (rev)
   Cis,Cis-4-Hydroxymuconic Semialdehyde => Hydroquinone + Oxygen  (nucleus)
   Genes: GRMZM2G062056

22. (fwd)
   H+ + NADPH + Oxygen + Hydroquinone => H2O + NADP + Benzene-1,2,4-Triol  (nucleus)
   Genes: GRMZM2G141383

23. Benzene-1,2,4-triol oxygen 1,2-oxidoreductase (decyclizing) (fwd)
   Oxygen + Benzene-1,2,4-Triol => 2-Maleylacetate  (q)

24. Benzene-1,2,4-triol oxygen 1,2-oxidoreductase (decyclizing) (rev)
   2-Maleylacetate => Oxygen + Benzene-1,2,4-Triol  (q)

25. (rev)
   H2O + NADP + Benzene-1,2,4-Triol => H+ + NADPH + Oxygen + Hydroquinone  (q)
   Genes: GRMZM2G141383

26. (fwd)
   Hydroquinone + Oxygen => Cis,Cis-4-Hydroxymuconic Semialdehyde  (q)
   Genes: GRMZM2G062056

27. (rev)
   Cis,Cis-4-Hydroxymuconic Semialdehyde => Hydroquinone + Oxygen  (q)
   Genes: GRMZM2G062056

28. (fwd)
   H+ + NADPH + Oxygen + Hydroquinone => H2O + NADP + Benzene-1,2,4-Triol  (q)
   Genes: GRMZM2G141383

29. 4-Carboxymethylenebut-2-en-4-olide lactonohydrolase (rev)
   2-Maleylacetate => Trans-4-Carboxymethylenebut-2-En-4-Olide + H2O  (q)
   Genes: GRMZM2G035620 or GRMZM2G042516

30. 4-Carboxymethylenebut-2-en-4-olide lactonohydrolase (fwd)
   Trans-4-Carboxymethylenebut-2-En-4-Olide + H2O => 2-Maleylacetate  (q)
   Genes: GRMZM2G035620 or GRMZM2G042516

31. 2,5-dichloro-2,5-cyclohexadiene-1,4-diol NAD+ oxidoreductase (fwd)
   2,5-Dichloro-2,5-Cyclohexadiene-1,4-Diol + NAD => 2,5-Dichlorohydroquinone + H+ + NADH  (cytosol)
   Genes: AC226235.2_FG

32. 2,5-dichloro-2,5-cyclohexadiene-1,4-diol NAD+ oxidoreductase (rev)
   2,5-Dichlorohydroquinone + H+ + NADH => 2,5-Dichloro-2,5-Cyclohexadiene-1,4-Diol + NAD  (cytosol)
   Genes: AC226235.2_FG

33. 2,5-dichloro-2,5-cyclohexadiene-1,4-diol NAD+ oxidoreductase (fwd)
   2,5-Dichloro-2,5-Cyclohexadiene-1,4-Diol + NAD => 2,5-Dichlorohydroquinone + H+ + NADH  (mitochondrion)
   Genes: AC226235.2_FG

34. 2,5-dichloro-2,5-cyclohexadiene-1,4-diol NAD+ oxidoreductase (rev)
   2,5-Dichlorohydroquinone + H+ + NADH => 2,5-Dichloro-2,5-Cyclohexadiene-1,4-Diol + NAD  (mitochondrion)
   Genes: AC226235.2_FG

35. 2,5-dichloro-2,5-cyclohexadiene-1,4-diol NAD+ oxidoreductase (fwd)
   2,5-Dichloro-2,5-Cyclohexadiene-1,4-Diol + NAD => 2,5-Dichlorohydroquinone + H+ + NADH  (compartment p)
   Genes: AC226235.2_FG

36. 2,5-dichloro-2,5-cyclohexadiene-1,4-diol NAD+ oxidoreductase (rev)
   2,5-Dichlorohydroquinone + H+ + NADH => 2,5-Dichloro-2,5-Cyclohexadiene-1,4-Diol + NAD  (compartment p)
   Genes: AC226235.2_FG

37. 2,5-dichloro-2,5-cyclohexadiene-1,4-diol NAD+ oxidoreductase (fwd)
   2,5-Dichloro-2,5-Cyclohexadiene-1,4-Diol + NAD => 2,5-Dichlorohydroquinone + H+ + NADH  (compartment x)
   Genes: AC226235.2_FG

38. 2,5-dichloro-2,5-cyclohexadiene-1,4-diol NAD+ oxidoreductase (rev)
   2,5-Dichlorohydroquinone + H+ + NADH => 2,5-Dichloro-2,5-Cyclohexadiene-1,4-Diol + NAD  (compartment x)
   Genes: AC226235.2_FG

39. 2,5-dichloro-2,5-cyclohexadiene-1,4-diol NAD+ oxidoreductase (fwd)
   2,5-Dichloro-2,5-Cyclohexadiene-1,4-Diol + NAD => 2,5-Dichlorohydroquinone + H+ + NADH  (d)
   Genes: AC226235.2_FG

40. 2,5-dichloro-2,5-cyclohexadiene-1,4-diol NAD+ oxidoreductase (rev)
   2,5-Dichlorohydroquinone + H+ + NADH => 2,5-Dichloro-2,5-Cyclohexadiene-1,4-Diol + NAD  (d)
   Genes: AC226235.2_FG

41. 2,5-dichloro-2,5-cyclohexadiene-1,4-diol NAD+ oxidoreductase (fwd)
   2,5-Dichloro-2,5-Cyclohexadiene-1,4-Diol + NAD => 2,5-Dichlorohydroquinone + H+ + NADH  (nucleus)
   Genes: AC226235.2_FG

42. 2,5-dichloro-2,5-cyclohexadiene-1,4-diol NAD+ oxidoreductase (rev)
   2,5-Dichlorohydroquinone + H+ + NADH => 2,5-Dichloro-2,5-Cyclohexadiene-1,4-Diol + NAD  (nucleus)
   Genes: AC226235.2_FG

43. 2,5-dichloro-2,5-cyclohexadiene-1,4-diol NAD+ oxidoreductase (fwd)
   2,5-Dichloro-2,5-Cyclohexadiene-1,4-Diol + NAD => 2,5-Dichlorohydroquinone + NADH + H+  (q)
   Genes: AC226235.2_FG

44. 2,5-dichloro-2,5-cyclohexadiene-1,4-diol NAD+ oxidoreductase (rev)
   2,5-Dichlorohydroquinone + NADH + H+ => 2,5-Dichloro-2,5-Cyclohexadiene-1,4-Diol + NAD  (q)
   Genes: AC226235.2_FG

45. (fwd)
   Hydroquinone + Oxygen => Cis,Cis-4-Hydroxymuconic Semialdehyde  (cytosol)
   Genes: GRMZM2G062056

46. (rev)
   Cis,Cis-4-Hydroxymuconic Semialdehyde => Hydroquinone + Oxygen  (cytosol)
   Genes: GRMZM2G062056

47. (fwd)
   Oxygen + H+ + NADPH + Hydroquinone => Benzene-1,2,4-Triol + H2O + NADP  (cytosol)
   Genes: GRMZM2G141383

48. (rev)
   Benzene-1,2,4-Triol + H2O + NADP => Oxygen + H+ + NADPH + Hydroquinone  (cytosol)
   Genes: GRMZM2G141383

49. (fwd)
   Hydroquinone + Oxygen => Cis,Cis-4-Hydroxymuconic Semialdehyde  (d)
   Genes: GRMZM2G062056

50. (rev)
   Cis,Cis-4-Hydroxymuconic Semialdehyde => Hydroquinone + Oxygen  (d)
   Genes: GRMZM2G062056

51. (fwd)
   Oxygen + H+ + NADPH + Hydroquinone => Benzene-1,2,4-Triol + H2O + NADP  (d)
   Genes: GRMZM2G141383

52. (rev)
   Benzene-1,2,4-Triol + H2O + NADP => Oxygen + H+ + NADPH + Hydroquinone  (d)
   Genes: GRMZM2G141383

53. Chloroacetic acid halidohydrolase (fwd)
   Chloroacetic Acid + H2O => Hydrochloric Acid + Glycolate  (cytosol)
   Genes: GRMZM2G045135

54. Chloroacetic acid halidohydrolase (rev)
   Hydrochloric Acid + Glycolate => Chloroacetic Acid + H2O  (cytosol)
   Genes: GRMZM2G045135

55. Chloroacetic acid halidohydrolase (fwd)
   Chloroacetic Acid + H2O => Hydrochloric Acid + Glycolate  (d)
   Genes: GRMZM2G045135

56. Chloroacetic acid halidohydrolase (rev)
   Hydrochloric Acid + Glycolate => Chloroacetic Acid + H2O  (d)
   Genes: GRMZM2G045135

57. (fwd)
   3,6-Dichloro-Cis-1,2-Dihydroxycyclohexa-3,5-Diene + NAD => 3,6-Dichlorocatechol + H+ + NADH  (mitochondrion)
   Genes: AC226235.2_FG

58. (rev)
   3,6-Dichlorocatechol + H+ + NADH => 3,6-Dichloro-Cis-1,2-Dihydroxycyclohexa-3,5-Diene + NAD  (mitochondrion)
   Genes: AC226235.2_FG

59. (fwd)
   Oxygen + 3,6-Dichlorocatechol => 2,5-Dichloro-Cis,Cis-Muconate  (mitochondrion)
   Genes: GRMZM2G062056

60. (rev)
   2,5-Dichloro-Cis,Cis-Muconate => Oxygen + 3,6-Dichlorocatechol  (mitochondrion)
   Genes: GRMZM2G062056

61. (fwd)
   3,6-Dichloro-Cis-1,2-Dihydroxycyclohexa-3,5-Diene + NAD => 3,6-Dichlorocatechol + H+ + NADH  (compartment p)
   Genes: AC226235.2_FG

62. (rev)
   3,6-Dichlorocatechol + H+ + NADH => 3,6-Dichloro-Cis-1,2-Dihydroxycyclohexa-3,5-Diene + NAD  (compartment p)
   Genes: AC226235.2_FG

63. (fwd)
   Oxygen + 3,6-Dichlorocatechol => 2,5-Dichloro-Cis,Cis-Muconate  (compartment p)
   Genes: GRMZM2G062056

64. (rev)
   2,5-Dichloro-Cis,Cis-Muconate => Oxygen + 3,6-Dichlorocatechol  (compartment p)
   Genes: GRMZM2G062056

65. (fwd)
   3,6-Dichloro-Cis-1,2-Dihydroxycyclohexa-3,5-Diene + NAD => 3,6-Dichlorocatechol + H+ + NADH  (compartment x)
   Genes: AC226235.2_FG

66. (rev)
   3,6-Dichlorocatechol + H+ + NADH => 3,6-Dichloro-Cis-1,2-Dihydroxycyclohexa-3,5-Diene + NAD  (compartment x)
   Genes: AC226235.2_FG

67. (fwd)
   Oxygen + 3,6-Dichlorocatechol => 2,5-Dichloro-Cis,Cis-Muconate  (compartment x)
   Genes: GRMZM2G062056

68. (rev)
   2,5-Dichloro-Cis,Cis-Muconate => Oxygen + 3,6-Dichlorocatechol  (compartment x)
   Genes: GRMZM2G062056

69. (fwd)
   3,6-Dichloro-Cis-1,2-Dihydroxycyclohexa-3,5-Diene + NAD => 3,6-Dichlorocatechol + H+ + NADH  (nucleus)
   Genes: AC226235.2_FG

70. (rev)
   3,6-Dichlorocatechol + H+ + NADH => 3,6-Dichloro-Cis-1,2-Dihydroxycyclohexa-3,5-Diene + NAD  (nucleus)
   Genes: AC226235.2_FG

71. (fwd)
   Oxygen + 3,6-Dichlorocatechol => 2,5-Dichloro-Cis,Cis-Muconate  (nucleus)
   Genes: GRMZM2G062056

72. (rev)
   2,5-Dichloro-Cis,Cis-Muconate => Oxygen + 3,6-Dichlorocatechol  (nucleus)
   Genes: GRMZM2G062056

73. (fwd)
   3,6-Dichloro-Cis-1,2-Dihydroxycyclohexa-3,5-Diene + NAD => 3,6-Dichlorocatechol + NADH + H+  (q)
   Genes: AC226235.2_FG

74. (rev)
   3,6-Dichlorocatechol + NADH + H+ => 3,6-Dichloro-Cis-1,2-Dihydroxycyclohexa-3,5-Diene + NAD  (q)
   Genes: AC226235.2_FG

75. (fwd)
   Oxygen + 3,6-Dichlorocatechol => 2,5-Dichloro-Cis,Cis-Muconate  (q)
   Genes: GRMZM2G062056

76. (rev)
   2,5-Dichloro-Cis,Cis-Muconate => Oxygen + 3,6-Dichlorocatechol  (q)
   Genes: GRMZM2G062056

77. (fwd)
   Hydrochloric Acid + 1,2,4-Trichlorobenzene => 1,3,4,6-Tetrachloro-1,4-Cyclohexadiene  (mitochondrion)

78. (rev)
   1,3,4,6-Tetrachloro-1,4-Cyclohexadiene => Hydrochloric Acid + 1,2,4-Trichlorobenzene  (mitochondrion)

79. (fwd)
   Hydrochloric Acid + 1,2,4-Trichlorobenzene => 1,3,4,6-Tetrachloro-1,4-Cyclohexadiene  (compartment p)

80. (rev)
   1,3,4,6-Tetrachloro-1,4-Cyclohexadiene => Hydrochloric Acid + 1,2,4-Trichlorobenzene  (compartment p)

81. (fwd)
   Hydrochloric Acid + 1,2,4-Trichlorobenzene => 1,3,4,6-Tetrachloro-1,4-Cyclohexadiene  (compartment x)

82. (rev)
   1,3,4,6-Tetrachloro-1,4-Cyclohexadiene => Hydrochloric Acid + 1,2,4-Trichlorobenzene  (compartment x)

83. (fwd)
   Hydrochloric Acid + 1,2,4-Trichlorobenzene => 1,3,4,6-Tetrachloro-1,4-Cyclohexadiene  (nucleus)

84. (rev)
   1,3,4,6-Tetrachloro-1,4-Cyclohexadiene => Hydrochloric Acid + 1,2,4-Trichlorobenzene  (nucleus)

85. (fwd)
   Hydrochloric Acid + 1,2,4-Trichlorobenzene => 1,3,4,6-Tetrachloro-1,4-Cyclohexadiene  (q)

86. (rev)
   1,3,4,6-Tetrachloro-1,4-Cyclohexadiene => Hydrochloric Acid + 1,2,4-Trichlorobenzene  (q)

87. (fwd)
   Cis-2-Chloro-4-Carboxymethylenebut-2-En-1,4-Olide + H2O => 2-Chloromaleylacetate  (mitochondrion)
   Genes: GRMZM2G035620

88. (rev)
   2-Chloromaleylacetate => Cis-2-Chloro-4-Carboxymethylenebut-2-En-1,4-Olide + H2O  (mitochondrion)
   Genes: GRMZM2G035620

89. (fwd)
   Cis-2-Chloro-4-Carboxymethylenebut-2-En-1,4-Olide + H2O => 2-Chloromaleylacetate  (compartment p)
   Genes: GRMZM2G035620

90. (rev)
   2-Chloromaleylacetate => Cis-2-Chloro-4-Carboxymethylenebut-2-En-1,4-Olide + H2O  (compartment p)
   Genes: GRMZM2G035620

91. (fwd)
   Cis-2-Chloro-4-Carboxymethylenebut-2-En-1,4-Olide + H2O => 2-Chloromaleylacetate  (compartment x)
   Genes: GRMZM2G035620

92. (rev)
   2-Chloromaleylacetate => Cis-2-Chloro-4-Carboxymethylenebut-2-En-1,4-Olide + H2O  (compartment x)
   Genes: GRMZM2G035620

93. (fwd)
   Cis-2-Chloro-4-Carboxymethylenebut-2-En-1,4-Olide + H2O => 2-Chloromaleylacetate  (nucleus)
   Genes: GRMZM2G035620

94. (rev)
   2-Chloromaleylacetate => Cis-2-Chloro-4-Carboxymethylenebut-2-En-1,4-Olide + H2O  (nucleus)
   Genes: GRMZM2G035620

95. (fwd)
   Cis-2-Chloro-4-Carboxymethylenebut-2-En-1,4-Olide + H2O => 2-Chloromaleylacetate  (q)
   Genes: GRMZM2G035620

96. (rev)
   2-Chloromaleylacetate => Cis-2-Chloro-4-Carboxymethylenebut-2-En-1,4-Olide + H2O  (q)
   Genes: GRMZM2G035620

97. catechol oxygen 1,2-oxidoreductase (fwd)
   3-Chlorocatechol + Oxygen => 2-Chloro-Cis,Cis-Muconate  (cytosol)

98. catechol oxygen 1,2-oxidoreductase (rev)
   2-Chloro-Cis,Cis-Muconate => 3-Chlorocatechol + Oxygen  (cytosol)

99. cis-1,2-dihydrobenzene-1,2-diol NAD+ oxidoreductase (rev)
   H+ + NADH + 3-Chlorocatechol => 3-Chloro-Cis-1,2-Dihydroxycyclohexa-3,5-Diene + NAD  (cytosol)

100. cis-1,2-dihydrobenzene-1,2-diol NAD+ oxidoreductase (fwd)
   3-Chloro-Cis-1,2-Dihydroxycyclohexa-3,5-Diene + NAD => H+ + NADH + 3-Chlorocatechol  (cytosol)

101. catechol oxygen 1,2-oxidoreductase (fwd)
   3-Chlorocatechol + Oxygen => 2-Chloro-Cis,Cis-Muconate  (mitochondrion)

102. catechol oxygen 1,2-oxidoreductase (rev)
   2-Chloro-Cis,Cis-Muconate => 3-Chlorocatechol + Oxygen  (mitochondrion)

103. cis-1,2-dihydrobenzene-1,2-diol NAD+ oxidoreductase (rev)
   H+ + NADH + 3-Chlorocatechol => 3-Chloro-Cis-1,2-Dihydroxycyclohexa-3,5-Diene + NAD  (mitochondrion)

104. cis-1,2-dihydrobenzene-1,2-diol NAD+ oxidoreductase (fwd)
   3-Chloro-Cis-1,2-Dihydroxycyclohexa-3,5-Diene + NAD => H+ + NADH + 3-Chlorocatechol  (mitochondrion)

105. catechol oxygen 1,2-oxidoreductase (fwd)
   3-Chlorocatechol + Oxygen => 2-Chloro-Cis,Cis-Muconate  (compartment p)

106. catechol oxygen 1,2-oxidoreductase (rev)
   2-Chloro-Cis,Cis-Muconate => 3-Chlorocatechol + Oxygen  (compartment p)

107. cis-1,2-dihydrobenzene-1,2-diol NAD+ oxidoreductase (rev)
   H+ + NADH + 3-Chlorocatechol => 3-Chloro-Cis-1,2-Dihydroxycyclohexa-3,5-Diene + NAD  (compartment p)

108. cis-1,2-dihydrobenzene-1,2-diol NAD+ oxidoreductase (fwd)
   3-Chloro-Cis-1,2-Dihydroxycyclohexa-3,5-Diene + NAD => H+ + NADH + 3-Chlorocatechol  (compartment p)

109. catechol oxygen 1,2-oxidoreductase (fwd)
   3-Chlorocatechol + Oxygen => 2-Chloro-Cis,Cis-Muconate  (d)

110. catechol oxygen 1,2-oxidoreductase (rev)
   2-Chloro-Cis,Cis-Muconate => 3-Chlorocatechol + Oxygen  (d)

111. cis-1,2-dihydrobenzene-1,2-diol NAD+ oxidoreductase (rev)
   H+ + NADH + 3-Chlorocatechol => 3-Chloro-Cis-1,2-Dihydroxycyclohexa-3,5-Diene + NAD  (d)

112. cis-1,2-dihydrobenzene-1,2-diol NAD+ oxidoreductase (fwd)
   3-Chloro-Cis-1,2-Dihydroxycyclohexa-3,5-Diene + NAD => H+ + NADH + 3-Chlorocatechol  (d)

113. catechol oxygen 1,2-oxidoreductase (fwd)
   3-Chlorocatechol + Oxygen => 2-Chloro-Cis,Cis-Muconate  (nucleus)

114. catechol oxygen 1,2-oxidoreductase (rev)
   2-Chloro-Cis,Cis-Muconate => 3-Chlorocatechol + Oxygen  (nucleus)

115. cis-1,2-dihydrobenzene-1,2-diol NAD+ oxidoreductase (rev)
   H+ + NADH + 3-Chlorocatechol => 3-Chloro-Cis-1,2-Dihydroxycyclohexa-3,5-Diene + NAD  (nucleus)

116. cis-1,2-dihydrobenzene-1,2-diol NAD+ oxidoreductase (fwd)
   3-Chloro-Cis-1,2-Dihydroxycyclohexa-3,5-Diene + NAD => H+ + NADH + 3-Chlorocatechol  (nucleus)

117. catechol oxygen 1,2-oxidoreductase (fwd)
   3-Chlorocatechol + Oxygen => 2-Chloro-Cis,Cis-Muconate  (q)

118. catechol oxygen 1,2-oxidoreductase (rev)
   2-Chloro-Cis,Cis-Muconate => 3-Chlorocatechol + Oxygen  (q)

119. cis-1,2-dihydrobenzene-1,2-diol NAD+ oxidoreductase (rev)
   NADH + H+ + 3-Chlorocatechol => 3-Chloro-Cis-1,2-Dihydroxycyclohexa-3,5-Diene + NAD  (q)

120. cis-1,2-dihydrobenzene-1,2-diol NAD+ oxidoreductase (fwd)
   3-Chloro-Cis-1,2-Dihydroxycyclohexa-3,5-Diene + NAD => NADH + H+ + 3-Chlorocatechol  (q)

Subsystem: Chlorocyclohexane and chlorobenzene degradation